Murein Biosynthesis in an organism or community that the file does not name
Subsystem of LLm1 (Chrats-Melkonian/mi_cheese), a genome-scale metabolic model of an organism or community that the file does not name. It holds 5 reactions and 3 genes.
The model file names no subsystems; reactions are grouped by the subsystem or pathway that their identifiers have in BiGG, VMH, KEGG or MetaCyc, so a group may be only a fragment of its pathway.

1. Murein D,D-carboxypeptidase (murein5p4p) (periplasm), EC 3.4.16.4
   H2O + Two linked disacharide pentapeptide and tetrapeptide murein units (uncrosslinked, middle of chain) => D-Alanine + Two linked disacharide tetrapeptide murein units (uncrosslinked, middle of chain)  (periplasm)

2. Murein D,D-carboxypeptidase (murein5p3p) (periplasm), EC 3.4.16.4
   H2O + Two linked disacharide pentapeptide and tripeptide murein units (uncrosslinked, middle of chain) => D-Alanine + Two linked disacharide tetrapeptide and tripeptide murein units (uncrosslinked, middle of chain)  (periplasm)

3. Murein polymerizing transglycosylase
   2 Undecaprenyl-diphospho-N-acetylmuramoyl-(N-acetylglucosamine)-L-ala-D-glu-meso-2,6-diaminopimeloyl-D-ala-D-ala [cytosol] => 2 H+ [cytosol] + 2 Undecaprenyl diphosphate [cytosol] + Two linked disacharide pentapeptide murein units (uncrosslinked, middle of chain) [periplasm]
   Genes: CHCC10675_ID_38_35 or CHCC10675_ID_41_20

4. Murein crosslinking transpeptidase 1A:(A2pm->D-ala) (periplasm)
   Two linked disacharide pentapeptide murein units (uncrosslinked, middle of chain) => D-Alanine + Two disacharide linked murein units, pentapeptide crosslinked tetrapeptide (A2pm->D-ala) (middle of chain)  (periplasm)
   Genes: CHCC10675_ID_16_30

5. Murein crosslinking transpeptidase 1B:(A2pm->A2pm) (periplasm)
   Two linked disacharide pentapeptide murein units (uncrosslinked, middle of chain) => D-Alanyl-D-alanine + Two disacharide linked murein units, pentapeptide corsslinked tripeptide (A2pm->A2pm) (middle of chain)  (periplasm)
   Genes: CHCC10675_ID_16_30

Genes: CHCC10675_ID_16_30, CHCC10675_ID_38_35, CHCC10675_ID_41_20